One subsystem of Leptolyngbya_sp.O-77 (paromita98/RECONSTRUCTION-OF-GENOME-SCALE-METABOLIC-MODEL), a genome-scale metabolic model of an organism or community that the file does not name: 3 reactions and 1 gene.

reaction | equation | compartment | EC | gene rule | PMID
Acetate:CoA ligase (AMP-forming) | ATP + CoA + Acetate → PPi + H+ + AMP + Acetyl-CoA | cytosol | 6.2.1.1 | NZ_AP017367_1_2776776_2778719 | -
ATP:acetate adenylyltransferase | ATP + Acetate → PPi + Acetyl adenylate | cytosol | 6.2.1.1 | NZ_AP017367_1_2776776_2778719 | -
acetyl adenylate:CoA acetyltransferase | CoA + Acetyl adenylate → H+ + AMP + Acetyl-CoA | cytosol | 6.2.1.1 | NZ_AP017367_1_2776776_2778719 | -

Subsystem: lupulone and humulone biosynthesis